Fatty acid activation in an organism or community that the file does not name
Subsystem of YT_bin_34_pep (JianfengLiu1/Biohydrogen_GEMs_iMeta), a genome-scale metabolic model of an organism or community that the file does not name. It holds 7 reactions and 2 genes.
The model file names no subsystems; reactions are grouped by the subsystem or pathway that their identifiers have in BiGG, VMH, KEGG or MetaCyc, so a group may be only a fragment of its pathway.

- ATP + CoA + Hexadecanoate (n-C16:0) → AMP + Palmitoyl-CoA (n-C16:0CoA) + Diphosphate in the cytosol. Fatty acid  CoA ligase  hexadecanoate (EC 6.2.1.3), encoded by YT_bin_34_GM001049 or YT_bin_34_GM001345.
- ATP + CoA + Hexadecenoate (n-C16:1) → AMP + Hexadecenoyl-CoA (n-C16:1CoA) + Diphosphate in the cytosol. Fatty acid  CoA ligase  hexadecenoate, encoded by YT_bin_34_GM001049 or YT_bin_34_GM001345.
- ATP + CoA + Octadecanoate (n-C18:0) → AMP + Diphosphate + Stearoyl-CoA (n-C18:0CoA) in the cytosol. Fatty acid  CoA ligase  octadecanoate (EC 6.2.1.3), encoded by YT_bin_34_GM001345.
- ATP + CoA + Octadecenoate (n-C18:1) → AMP + Octadecenoyl-CoA (n-C18:1CoA) + Diphosphate in the cytosol. Fatty acid  CoA ligase  octadecenoate, encoded by YT_bin_34_GM001049 or YT_bin_34_GM001345.
- ATP + CoA + Vaccenic acid → AMP + Diphosphate + Vaccenyl coenzyme A in the cytosol. Fatty-acid--CoA ligase, encoded by YT_bin_34_GM001345.
- ATP + CoA + Linoleic acid (all cis C18:2) n-6 → AMP + Linoleic coenzyme A + Diphosphate in the cytosol. Linoleic acid:CoA ligase (AMP-forming) (EC 6.2.1.3), encoded by YT_bin_34_GM001345.
- ATP + CoA + Octanoate (n-C8:0) → AMP + Octanoyl-CoA (n-C8:0CoA) + Diphosphate in the cytosol. Fatty-acid--CoA ligase (octanoate) (EC 6.2.1.3), encoded by YT_bin_34_GM001345.